Amino sugar and nucleotide sugar metabolism in Rhodomicrobium vannielii (strain ATCC 17100 / ATH 3.1.1 / DSM 162 / LMG 4299)
Subsystem of Path2Models BMID000000140294, a genome-scale metabolic model of Rhodomicrobium vannielii (strain ATCC 17100 / ATH 3.1.1 / DSM 162 / LMG 4299). It holds 34 reactions and 48 genes.
The model assigns no subsystems; reactions are grouped by the KEGG pathway of their KEGG reaction, so a group may be only a fragment of its pathway. Arrows are two-way because the pipeline did not curate directions.

- H2O + GDP-4-dehydro-6-deoxy-alpha-D-mannose(2-) <=> GDP-alpha-D-mannose in the intracellular. GDP-mannose 4,6-hydro-lyase (GDP-4-dehydro-6-deoxy-D-mannose-forming) (EC 4.2.1.47), encoded by Rvan_2461 or MetaCyc_GHZT_2498_MONOMER. KEGG R00888.
- H(+) + GTP + alpha-D-mannose 1-phosphate(2-) <=> diphosphate(3-) + GDP-alpha-D-mannose in the intracellular. GTP:alpha-D-mannose-1-phosphate guanylyltransferase (EC 2.7.7.13), encoded by Rvan_2201 or MetaCyc_GHZT_2237_MONOMER or MetaCyc_GHZT_2499_MONOMER. KEGG R00885.
- H(+) + GDP-alpha-D-mannose + phosphate <=> H(+) + GDP(2-) + alpha-D-mannose 1-phosphate(2-) in the intracellular. GDP:D-mannose-1-phosphate guanylyltransferase (EC 2.7.7.22), encoded by Rvan_2201. KEGG R00883.
- alpha-D-mannose 1-phosphate(2-) <=> D-mannopyranose 6-phosphate(2-) in the intracellular. D-mannose 6-phosphate 1,6-phosphomutase (EC 5.4.2.8), encoded by Rvan_2479 or Rvan_3528 or MetaCyc_GHZT_2516_MONOMER. KEGG R01818.
- 2 H(+) + D-mannopyranose 6-phosphate(2-) + Protein histidine <=> D-mannopyranose + Protein N(pi)-phospho-L-histidine in the intracellular. Protein-N(pai)-phosphohistidine:sugar N(pai)-phosphotransferase (EC 2.7.1.69), encoded by Rvan_0655. KEGG R02630.
- H(+) + D-mannopyranose 6-phosphate(2-) + ADP <=> D-mannopyranose + ATP in the intracellular. ATP:D-mannose 6-phosphotransferase (EC 2.7.1.1, 2.7.1.7), encoded by Rvan_0655. KEGG R01326.
- beta-D-fructofuranose 6-phosphate(2-) <=> D-mannopyranose 6-phosphate(2-) in the intracellular. D-mannose-6-phosphate aldose-ketose-isomerase (EC 5.3.1.8), encoded by Rvan_2201 or MetaCyc_GHZT_2499_MONOMER. KEGG R00772, R01819.
- H2O + 2 NAD(+) + GDP-alpha-D-mannose <=> 3 H(+) + 2 NADH(2-) + GDP-D-mannuronate in the intracellular. GDP-D-mannose:NAD+ 6-oxidoreductase (EC 1.1.1.132), encoded by MetaCyc_GHZT_436_MONOMER. KEGG R00880.
- H2O + UDP-D-glucose(2-) + 2 NAD(+) <=> 3 H(+) + 2 NADH(2-) + UDP-alpha-D-glucuronate(3-) in the intracellular. UDP-glucose:NAD+ 6-oxidoreductase (EC 1.1.1.22), encoded by Rvan_2278 or MetaCyc_GHZT_436_MONOMER or MetaCyc_GHZT_2315_MONOMER. KEGG R00286.
- H(+) + NADH(2-) + UDP-N-acetyl-3-O-(1-carboxylatovinyl)-alpha-D-glucosamine <=> UDP-N-acetyl-alpha-D-muramate + NAD(+) in the intracellular. UDP-N-acetylmuramate:NADP+ oxidoreductase (EC 1.1.1.158), encoded by Rvan_2114. KEGG R03191.
- H2O + 2 NAD(+) + UDP-N-acetyl-alpha-D-galactosamine <=> 2 H(+) + H(+) + 2 NADH(2-) + UDP-N-2-acetamido-2-deoxy-alpha-D-glucuronate in the intracellular. R06894 (EC 1.1.1.-), encoded by Rvan_0399. KEGG R06894.
- H(+) + UDP-N-acetyl-3-O-(1-carboxylatovinyl)-alpha-D-glucosamine + NADPH <=> NADP(+) + UDP-N-acetyl-alpha-D-muramate in the intracellular. UDP-N-acetylmuramate:NADP+ oxidoreductase (EC 1.1.1.158), encoded by Rvan_2114 or MetaCyc_GHZT_2143_MONOMER. KEGG R03192.
- UDP-alpha-D-galacturonate <=> UDP-alpha-D-glucuronate(3-) in the intracellular. UDP-glucuronate 4-epimerase (EC 5.1.3.6), encoded by Rvan_0185 or Rvan_0401. KEGG R01385.
- H(+) + diphosphate(3-) + UDP-D-glucose(2-) <=> H(+) + UTP (3-) + alpha-D-glucose 1-phosphate(2-) in the intracellular. UTP:alpha-D-glucose-1-phosphate uridylyltransferase (EC 2.7.7.9), encoded by Rvan_1313 or MetaCyc_GHZT_1330_MONOMER. KEGG R00289.
- alpha-D-glucose 6-phosphate(2-) <=> alpha-D-glucose 1-phosphate(2-) in the intracellular. alpha-D-Glucose 1-phosphate 1,6-phosphomutase (EC 5.4.2.10, 5.4.2.2, 5.4.2.5, 5.4.2.6, 5.4.2.8), encoded by Rvan_1388 or Rvan_3528 or MetaCyc_GHZT_1406_MONOMER or MetaCyc_GHZT_2516_MONOMER or MetaCyc_GHZT_3575_MONOMER. KEGG R00959.
- H(+) + diphosphate(3-) + CDP-D-glucose(2-) <=> H(+) + CTP(3-) + alpha-D-glucose 1-phosphate(2-) in the intracellular. CTP:alpha-D-glucose-1-phosphate cytidylyltransferase (EC 2.7.7.33), encoded by Rvan_0843 or MetaCyc_GHZT_852_MONOMER. KEGG R00956.
- H(+) + ATP + alpha-D-glucose 1-phosphate(2-) <=> diphosphate(3-) + ADP-D-glucose in the intracellular. ATP:alpha-D-glucose-1-phosphate adenylyltransferase (EC 2.7.7.27), encoded by Rvan_1131 or MetaCyc_GHZT_1145_MONOMER. KEGG R00948.
- H(+) + diphosphate(3-) + UDP-N-acetyl-alpha-D-glucosamine(2-) <=> H(+) + UTP (3-) + N-acetyl-alpha-D-glucosamine 1-phosphate(2-) in the intracellular. UTP:N-acetyl-alpha-D-glucosamine-1-phosphate uridylyltransferase (EC 2.7.7.23), encoded by Rvan_0790 or MetaCyc_GHZT_799_MONOMER. KEGG R00416.
- H(+) + CoA + N-acetyl-alpha-D-glucosamine 1-phosphate(2-) <=> acetyl-CoA(4-) + alpha-D-glucosamine 1-phosphate(1-) in the intracellular. Acetyl-CoA:D-glucosamine-1-phosphate N-acetyltransferase (EC 2.3.1.157), encoded by Rvan_0790 or MetaCyc_GHZT_799_MONOMER. KEGG R05332.
- H(+) + CoA + N-acetyl-D-glucosamine 6-phosphate <=> acetyl-CoA(4-) + 2-ammonio-2-deoxy-D-glucopyranose 6-phosphate(1-) in the intracellular. acetyl-CoA:D-glucosamine-6-phosphate N-acetyltransferase (EC 2.3.1.4), encoded by Rvan_3460. KEGG R02058.
- L-glutamine zwitterion + beta-D-fructofuranose 6-phosphate(2-) <=> 2-ammonio-2-deoxy-D-glucopyranose 6-phosphate(1-) + L-glutamate in the intracellular. L-glutamine:D-fructose-6-phosphate isomerase (deaminating) (EC 2.6.1.16), encoded by Rvan_0792 or Rvan_3459 or Rvan_0763 or MetaCyc_GHZT_801_MONOMER or MetaCyc_GHZT_3506_MONOMER. KEGG R00768.
- H2O + N-acetyl-D-glucosamine 6-phosphate <=> acetate + 2-ammonio-2-deoxy-D-glucopyranose 6-phosphate(1-) in the intracellular. N-Acetyl-D-glucosamine-6-phosphate amidohydrolase (EC 3.5.1.25), encoded by Rvan_3460 or MetaCyc_GHZT_3507_MONOMER. KEGG R02059.
- alpha-D-glucosamine 1-phosphate(1-) <=> 2-ammonio-2-deoxy-D-glucopyranose 6-phosphate(1-) in the intracellular. D-Glucosamine 1-phosphate 1,6-phosphomutase (EC 5.4.2.10, 5.4.2.2), encoded by Rvan_1202 or MetaCyc_GHZT_1218_MONOMER. KEGG R02060.
- H2O + 2-ammonio-2-deoxy-D-glucopyranose 6-phosphate(1-) <=> NH4(+) + beta-D-fructofuranose 6-phosphate(2-) in the intracellular. D-glucosamine-6-phosphate aminohydrolase (ketol isomerizing) (EC 3.5.99.6), encoded by Rvan_0763 or Rvan_0792 or Rvan_3459. KEGG R00765.
- beta-D-fructofuranose 6-phosphate(2-) <=> alpha-D-glucose 6-phosphate(2-) in the intracellular. alpha-D-Glucose 6-phosphate ketol-isomerase (EC 5.3.1.9), encoded by Rvan_2195. KEGG R02740.
- H(+) + alpha-D-glucose 6-phosphate(2-) + ADP <=> ATP + alpha-D-glucose in the intracellular. ATP:alpha-D-glucose 6-phosphotransferase (EC 2.7.1.1, 2.7.1.2), encoded by Rvan_3330. KEGG R01786.
- an oligophosphate + alpha-D-glucose <=> an oligophosphate + alpha-D-glucose 6-phosphate(2-) in the intracellular. Polyphosphate:D-glucose 6-phosphotransferase (EC 2.7.1.63), encoded by Rvan_3330. KEGG R02189.
- H(+) + ADP + beta-D-fructofuranose 6-phosphate(2-) <=> beta-D-fructofuranose + ATP in the intracellular. ATP:D-fructose 6-phosphotransferase (EC 2.7.1.1, 2.7.1.4), encoded by Rvan_0542. KEGG R00760, R00867.
- UDP-D-glucose(2-) <=> UDP-alpha-D-galactose in the intracellular. UDP-glucose 4-epimerase (EC 5.1.3.2), encoded by Rvan_2951 or MetaCyc_GHZT_2993_MONOMER. KEGG R00291.
- H2O + UDP-N-acetyl-alpha-D-glucosamine(2-) <=> H(+) + UDP + N-acetyl-alpha-D-mannosamine in the intracellular. UDP-N-acetyl-D-glucosamine 2-epimerase (EC 3.2.1.-, 3.2.1.183, 5.1.3.14), encoded by Rvan_3525. KEGG R00414.
- UDP-N-acetyl-alpha-D-glucosamine(2-) <=> UDP-N-acetyl-alpha-D-mannosamine in the intracellular. UDP-N-acetyl-D-glucosamine 2-epimerase (EC 5.1.3.14), encoded by Rvan_3525 or MetaCyc_GHZT_3572_MONOMER. KEGG R00420.
- UDP-N-acetyl-alpha-D-glucosamine(2-) + phosphoenolpyruvate <=> UDP-N-acetyl-3-O-(1-carboxylatovinyl)-alpha-D-glucosamine + phosphate in the intracellular. Phosphoenolpyruvate:UDP-N-acetyl-D-glucosamine 1-carboxyvinyl-transferase (EC 2.5.1.7), encoded by Rvan_0550 or MetaCyc_GHZT_554_MONOMER. KEGG R00660.
- (R)-lactate + N-acetyl-D-glucosamine 6-phosphate <=> N-acetyl-beta-muramate 6-phosphate + H2O in the intracellular. N-acetylmuramate 6-phosphate hydro-lyase (N-acetyl-D-glucosamine 6-phosphate forming) (EC 4.2.1.126), encoded by Rvan_3457. KEGG R08555.
- N,N'-diacetylchitobiose + H2O <=> 2 N-acetyl-D-glucosamine in the intracellular. chitobiose N-acetylglucosaminohydrolase (EC 3.2.1.52), encoded by Rvan_1922. KEGG R00022, R06141.

Genes: Rvan_2195, Rvan_1388, Rvan_3528, MetaCyc_GHZT_1406_MONOMER, MetaCyc_GHZT_2516_MONOMER, MetaCyc_GHZT_3575_MONOMER, Rvan_3330, Rvan_1313, MetaCyc_GHZT_1330_MONOMER, Rvan_2278, MetaCyc_GHZT_436_MONOMER, MetaCyc_GHZT_2315_MONOMER, Rvan_0655, Rvan_0542, Rvan_2201, MetaCyc_GHZT_2499_MONOMER, Rvan_2479, Rvan_2461, MetaCyc_GHZT_2498_MONOMER, MetaCyc_GHZT_2237_MONOMER, Rvan_2951, MetaCyc_GHZT_2993_MONOMER, Rvan_0792, Rvan_3459, Rvan_0763, MetaCyc_GHZT_801_MONOMER, MetaCyc_GHZT_3506_MONOMER, Rvan_0843, MetaCyc_GHZT_852_MONOMER, Rvan_0185, Rvan_0401, Rvan_1131, MetaCyc_GHZT_1145_MONOMER, Rvan_0790, MetaCyc_GHZT_799_MONOMER, Rvan_3525, Rvan_3460, MetaCyc_GHZT_3507_MONOMER, Rvan_1202, MetaCyc_GHZT_1218_MONOMER, MetaCyc_GHZT_3572_MONOMER, Rvan_0550, MetaCyc_GHZT_554_MONOMER, Rvan_2114, MetaCyc_GHZT_2143_MONOMER, Rvan_3457, Rvan_1922, Rvan_0399